One subsystem of Lactobacillus plantarum strain NL42 (Tjmoutinho/Lactobacillus), a genome-scale metabolic model of Lactiplantibacillus plantarum: 4 reactions and 6 genes.
The model file names no subsystems; reactions are grouped by the subsystem or pathway that their identifiers have in BiGG, VMH, KEGG or MetaCyc, so a group may be only a fragment of its pathway.

1. Palmitoyl-CoA:retinol O-acyltransferase, EC 2.3.1.76
   Palmitoyl-CoA + Retinol <-> CoA + Retinol palmitate  (cytosol)
   Genes: 1590_._146_._peg_._630

2. Acyl-CoA:retinol O-acyltransferase, EC 2.3.1.76
   Retinol + Acyl-CoA <-> CoA + H+ + Retinyl ester  (cytosol)
   Genes: 1590_._146_._peg_._630

3. Retinol:NAD+ oxidoreductase, EC 1.1.1.1, 1.1.1.105
   NAD + Retinol <-> NADH + H+ + Retinal  (cytosol)
   Genes: 1590_._146_._peg_._1390 or 1590_._146_._peg_._2473 or 1590_._146_._peg_._2621 or 1590_._146_._peg_._3066 or 1590_._146_._peg_._308

4. Palmitoyl-CoA:retinol O-acyltransferase, EC 2.3.1.76
   Palmitoyl-CoA + 11-cis-Retinol <-> CoA + 11-cis-Retinyl palmitate  (cytosol)
   Genes: 1590_._146_._peg_._630

Genes: 1590_._146_._peg_._630, 1590_._146_._peg_._1390, 1590_._146_._peg_._2473, 1590_._146_._peg_._2621, 1590_._146_._peg_._3066, 1590_._146_._peg_._308

Subsystem: Retinol metabolism